Lactobacillus acetotolerans strain UBA4970 (Tjmoutinho/Lactobacillus): Amino sugar and nucleotide sugar metabolism
Organism: Lactobacillus acetotolerans
11 reactions and 7 genes.
The model file names no subsystems; reactions are grouped by the subsystem or pathway that their identifiers have in BiGG, VMH, KEGG or MetaCyc, so a group may be only a fragment of its pathway.

- CDPparatose <=> CDPtyvelose in the cytosol. CDP-3,6-dideoxy-D-glucose 2-epimerase (EC 5.1.3.10), encoded by 1600_._13_._peg_._970.
- H2O + N-Acetyl-D-glucosamine 6-phosphate <=> Acetate + D-Glucosamine phosphate in the cytosol. N-Acetyl-D-glucosamine-6-phosphate amidohydrolase (EC 3.5.1.25), encoded by 1600_._13_._peg_._1433.
- H2O + D-Glucosamine phosphate => NH3 + D-fructose-6-phosphate in the cytosol. D-glucosamine-6-phosphate aminohydrolase (ketol isomerizing) (EC 3.5.99.6), encoded by 1600_._13_._peg_._1326.
- D-Glucosamine1-phosphate <=> D-Glucosamine phosphate in the cytosol. D-Glucosamine 1-phosphate 1,6-phosphomutase (EC 5.4.2.10), encoded by 1600_._13_._peg_._906.
- NADP + UDP-MurNAc <=> NADPH + H+ + UDP-N-acetylglucosamine enolpyruvate in the cytosol. UDP-N-acetylmuramate:NADP+ oxidoreductase (EC 1.1.1.158, 1.3.1.98), encoded by 1600_._13_._peg_._1179.
- UDP-N-acetylglucosamine + Phosphoenolpyruvate <=> Phosphate + UDP-N-acetylglucosamine enolpyruvate in the cytosol. Phosphoenolpyruvate:UDP-N-acetyl-D-glucosamine 1-carboxyvinyl-transferase (EC 2.5.1.7), encoded by 1600_._13_._peg_._164.
- Acetyl-CoA + D-Glucosamine1-phosphate => CoA + H+ + N-Acetyl-D-glucosamine1-phosphate in the cytosol. Acetyl-CoA:D-glucosamine-1-phosphate N-acetyltransferase (EC 2.3.1.157), encoded by 1600_._13_._peg_._506 and 1600_._13_._peg_._506.
- UTP + N-Acetyl-D-glucosamine1-phosphate <=> PPi + UDP-N-acetylglucosamine in the cytosol. UTP:N-acetyl-alpha-D-glucosamine-1-phosphate uridylyltransferase (EC 2.7.7.23), encoded by 1600_._13_._peg_._506 and 1600_._13_._peg_._506.
- H2O + UDP-N-acetylglucosamine => UDP + N-Acetyl-D-mannosamine in the cytosol. UDP-N-acetyl-D-glucosamine 2-epimerase (EC 3.2.1.183, 5.1.3.14), encoded by 1600_._13_._peg_._970.
- UDP-N-acetylglucosamine <=> UDP-N-acetyl-D-mannosamine in the cytosol. UDP-N-acetyl-D-glucosamine 2-epimerase (EC 5.1.3.14), encoded by 1600_._13_._peg_._970.
- UDP-N-acetylglucosamine => UDP-N-acetyl-D-galactosamine in the cytosol. UDP-N-acetyl-D-glucosamine 4-epimerase (EC 5.1.3.2, 5.1.3.7), no gene assigned.